A KEGG organism pathway
Organism: Dialister pneumosintes (Prokaryotes > Bacteria > other Bacillota > Dialister)
Projected from a reference pathway through KEGG orthologs, so not all of it need apply to this organism.

[Reactions]
- L-Aspartate => 4-Phospho-L-aspartate. ATP + L-Aspartate <=> ADP + 4-Phospho-L-aspartate (R00480, EC 2.7.2.4). Catalysed by aspartate kinase: BCB69_02790.
- 4-Phospho-L-aspartate => L-Aspartate 4-semialdehyde. L-Aspartate 4-semialdehyde + Orthophosphate + NADP+ <=> 4-Phospho-L-aspartate + NADPH + H+ (R02291, EC 1.2.1.11). Catalysed by aspartate-semialdehyde dehydrogenase: BCB69_02580.
- Pyruvate => Acetyl-CoA. 2 Reduced ferredoxin + Acetyl-CoA + CO2 + 2 H+ <=> 2 Oxidized ferredoxin + Pyruvate + CoA (R01196, EC 1.2.7.1). Catalysed by pyruvate-ferredoxin/flavodoxin oxidoreductase: BCB69_00600.
- Pyruvate => Acetyl-CoA. Pyruvate + CoA + Oxidized flavodoxin <=> Acetyl-CoA + CO2 + Reduced flavodoxin (R10866, EC 1.2.8.1). Catalysed by pyruvate-ferredoxin/flavodoxin oxidoreductase: BCB69_00600.

The pathway described above: 2-Oxocarboxylic acid metabolism - Dialister pneumosintes
KEGG pathway dpn01210
Class: Pathway map

[Modules complete in this genome]
- Pyruvate oxidation, pyruvate => acetyl-CoA (M00307)
